Pathway: Sphingolipid metabolism - Nostoc sp. PCC 7107
KEGG pathway nos00600
Organism: Nostoc sp. PCC 7107 (Prokaryotes > Bacteria > Cyanobacteriota > Nostoc)
Derived from the reference map by orthology, which does not show that the pathway is active here.
Class: Metabolism > Lipid metabolism

Reactions:
* Glucosylceramide => N-Acylsphingosine. Glucosylceramide + H2O <=> D-Glucose + N-Acylsphingosine (R01498, EC 3.2.1.45). Catalysed by non-lysosomal glucosylceramidase: Nos7107_4501.
* D-Glucosylsphingosine => Sphingosine. D-Glucosylsphingosine + H2O <=> D-Glucose + Sphingosine (R13178, EC 3.2.1.45). Catalysed by non-lysosomal glucosylceramidase: Nos7107_4501.
